Reactions with no subsystem in Escherichia coli str. K-12 substr. MG1655 (part 118 of 165)
Subsystem of Merged_Matrix_Aarash_Sampling (opencobra/cobratoolbox), a genome-scale metabolic model of Escherichia coli str. K-12 substr. MG1655. It holds 21493 reactions and 207 genes.

reaction | equation | compartment | EC | gene rule | PMID
tl_ini_b3744_9_rib | b3744_mRNA_1 + 9 fmet_tRNA_met + 9 H2O + 9 rib_30_ini + 9 rib_50 → 9 IF1_inact + 9 IF2-GDP + 9 IF3_inact + 9 H+ + 9 Phosphate + rib_ini_b3744_9 | several | - | - | -
tscr_elo_TU00132_ini_rho_dep | GreA_mono + GreB_mono + Mfd_mono + NusA_mono + NusG_mono + Rho_hexa + RpoZ_mono + transcr_ini_TU00132_cplx ⇌ transcr_elo_TU00132_cplx | several | - | - | -
tscr_elo_term_TU00132_rho_dep | 596 ATP C10H12N5O13P3 + 698 CTP C9H12N3O14P3 + 735 GTP C10H12N5O14P3 + 3 H2O + transcr_elo_TU00132_cplx + 733 UTP C9H11N2O15P3 → GreA_mono_inact + GreB_mono_inact + Mfd_mono_inact + NusA_mono_inact + NusG_mono_inact + Rho_hexa_inact + RpoZ_mono_inact + TU00132_DNA_neu + TU00132_mRNA + 3 ADP C10H12N5O10P2 + 3 H+ + hRNAP_inact + 3 Phosphate + 2759 Diphosphate | several | - | - | -
TU00132_DNA_act_bind | TU00132_DNA_neu → TU00132_DNA_act | several | - | - | -
tscr_ini_TU00132 | RNAP_70 + TU00132_DNA_act + 7 ATP C10H12N5O13P3 + 3 CTP C9H12N3O14P3 + 5 GTP C10H12N5O14P3 + UTP C9H11N2O15P3 → RpoD_mono_inact + 15 Diphosphate + transcr_ini_TU00132_cplx | several | - | - | -
TU00132_cleavage_cplx | RNase_III_dim + TU00132_mRNA ⇌ TU00132_mRNA_cleav_cplx | several | - | - | -
TU00132_cleavage | TU00132_mRNA_cleav_cplx + 10 H2O → RNase_III_dim_inact + 4 AMP C10H12N5O7P + b1621_mRNA + b1622_mRNA + 3 GMP C10H12N5O8P + 10 H+ + 2 UMP C9H11N2O9P | several | - | - | -
b1621_mRNA_CONV | b1621_mRNA → b1621_mRNA_1 | several | - | - | -
tl_ini_b1621_15_rib | b1621_mRNA_1 + 15 fmet_tRNA_met + 15 H2O + 15 rib_30_ini + 15 rib_50 → 15 IF1_inact + 15 IF2-GDP + 15 IF3_inact + 15 H+ + 15 Phosphate + rib_ini_b1621_15 | several | - | - | -
tl_ini_b1621_1_rib | b1621_mRNA_1 + fmet_tRNA_met + H2O + rib_30_ini + rib_50 → IF1_inact + IF2-GDP + IF3_inact + H+ + Phosphate + rib_ini_b1621_1 | several | - | - | -
tl_ini_b1621_31_rib | b1621_mRNA_1 + 31 fmet_tRNA_met + 31 H2O + 31 rib_30_ini + 31 rib_50 → 31 IF1_inact + 31 IF2-GDP + 31 IF3_inact + 31 H+ + 31 Phosphate + rib_ini_b1621_31 | several | - | - | -
b1622_mRNA_CONV | b1622_mRNA → b1622_mRNA_1 | several | - | - | -
tl_ini_b1622_11_rib | b1622_mRNA_1 + 11 fmet_tRNA_met + 11 H2O + 11 rib_30_ini + 11 rib_50 → 11 IF1_inact + 11 IF2-GDP + 11 IF3_inact + 11 H+ + 11 Phosphate + rib_ini_b1622_11 | several | - | - | -
tl_ini_b1622_1_rib | b1622_mRNA_1 + fmet_tRNA_met + H2O + rib_30_ini + rib_50 → IF1_inact + IF2-GDP + IF3_inact + H+ + Phosphate + rib_ini_b1622_1 | several | - | - | -
tl_ini_b1622_22_rib | b1622_mRNA_1 + 22 fmet_tRNA_met + 22 H2O + 22 rib_30_ini + 22 rib_50 → 22 IF1_inact + 22 IF2-GDP + 22 IF3_inact + 22 H+ + 22 Phosphate + rib_ini_b1622_22 | several | - | - | -
tscr_elo_TU00141_ini_rho_dep | GreA_mono + GreB_mono + Mfd_mono + NusA_mono + NusG_mono + Rho_hexa + RpoZ_mono + transcr_ini_TU00141_cplx ⇌ transcr_elo_TU00141_cplx | several | - | - | -
tscr_elo_term_TU00141_rho_dep | 388 ATP C10H12N5O13P3 + 447 CTP C9H12N3O14P3 + 416 GTP C10H12N5O14P3 + 3 H2O + transcr_elo_TU00141_cplx + 359 UTP C9H11N2O15P3 → GreA_mono_inact + GreB_mono_inact + Mfd_mono_inact + NusA_mono_inact + NusG_mono_inact + Rho_hexa_inact + RpoZ_mono_inact + TU00141_DNA_neu + 3 ADP C10H12N5O10P2 + b3403_mRNA + 3 H+ + hRNAP_inact + 3 Phosphate + 1607 Diphosphate | several | - | - | -
TU00141_DNA_act_bind | TU00141_DNA_neu → TU00141_DNA_act | several | - | - | -
tscr_ini_TU00141 | RNAP_70 + TU00141_DNA_act + 5 ATP C10H12N5O13P3 + 3 CTP C9H12N3O14P3 + 4 GTP C10H12N5O14P3 + 4 UTP C9H11N2O15P3 → RpoD_mono_inact + 15 Diphosphate + transcr_ini_TU00141_cplx | several | - | - | -
b3403_mRNA_CONV | b3403_mRNA → b3403_mRNA_1 | several | - | - | -
tl_ini_b3403_15_rib | b3403_mRNA_1 + 15 fmet_tRNA_met + 15 H2O + 15 rib_30_ini + 15 rib_50 → 15 IF1_inact + 15 IF2-GDP + 15 IF3_inact + 15 H+ + 15 Phosphate + rib_ini_b3403_15 | several | - | - | -
tl_ini_b3403_1_rib | b3403_mRNA_1 + fmet_tRNA_met + H2O + rib_30_ini + rib_50 → IF1_inact + IF2-GDP + IF3_inact + H+ + Phosphate + rib_ini_b3403_1 | several | - | - | -
tl_ini_b3403_31_rib | b3403_mRNA_1 + 31 fmet_tRNA_met + 31 H2O + 31 rib_30_ini + 31 rib_50 → 31 IF1_inact + 31 IF2-GDP + 31 IF3_inact + 31 H+ + 31 Phosphate + rib_ini_b3403_31 | several | - | - | -
tscr_elo_TU00142_ini_rho_dep | GreA_mono + GreB_mono + Mfd_mono + NusA_mono + NusG_mono + Rho_hexa + RpoZ_mono + transcr_ini_TU00142_cplx ⇌ transcr_elo_TU00142_cplx | several | - | - | -
tscr_elo_term_TU00142_rho_dep | 428 ATP C10H12N5O13P3 + 636 CTP C9H12N3O14P3 + 682 GTP C10H12N5O14P3 + 3 H2O + transcr_elo_TU00142_cplx + 589 UTP C9H11N2O15P3 → GreA_mono_inact + GreB_mono_inact + Mfd_mono_inact + NusA_mono_inact + NusG_mono_inact + Rho_hexa_inact + RpoZ_mono_inact + TU00142_DNA_neu + TU00142_mRNA + 3 ADP C10H12N5O10P2 + 3 H+ + hRNAP_inact + 3 Phosphate + 2332 Diphosphate | several | - | - | -
TU00142_DNA_act_bind | TU00142_DNA_neu → TU00142_DNA_act | several | - | - | -
tscr_ini_TU00142 | RNAP_70 + TU00142_DNA_act + 6 ATP C10H12N5O13P3 + 5 GTP C10H12N5O14P3 + 5 UTP C9H11N2O15P3 → RpoD_mono_inact + 15 Diphosphate + transcr_ini_TU00142_cplx | several | - | - | -
TU00142_cleavage_cplx | RNase_III_dim + TU00142_mRNA ⇌ TU00142_mRNA_cleav_cplx | several | - | - | -
TU00142_cleavage | TU00142_mRNA_cleav_cplx + 64 H2O → RNase_III_dim_inact + 19 AMP C10H12N5O7P + b0339_mRNA + b0340_mRNA + b0341_mRNA + 20 CMP C9H12N3O8P + 9 GMP C10H12N5O8P + 64 H+ + 14 UMP C9H11N2O9P | several | - | - | -
b0339_mRNA_CONV | b0339_mRNA → b0339_mRNA_1 | several | - | - | -
tl_ini_b0339_12_rib | b0339_mRNA_1 + 12 fmet_tRNA_met + 12 H2O + 12 rib_30_ini + 12 rib_50 → 12 IF1_inact + 12 IF2-GDP + 12 IF3_inact + 12 H+ + 12 Phosphate + rib_ini_b0339_12 | several | - | - | -
tl_ini_b0339_1_rib | b0339_mRNA_1 + fmet_tRNA_met + H2O + rib_30_ini + rib_50 → IF1_inact + IF2-GDP + IF3_inact + H+ + Phosphate + rib_ini_b0339_1 | several | - | - | -
tl_ini_b0339_6_rib | b0339_mRNA_1 + 6 fmet_tRNA_met + 6 H2O + 6 rib_30_ini + 6 rib_50 → 6 IF1_inact + 6 IF2-GDP + 6 IF3_inact + 6 H+ + 6 Phosphate + rib_ini_b0339_6 | several | - | - | -
b0340_mRNA_CONV | b0340_mRNA → b0340_mRNA_1 | several | - | - | -
tl_ini_b0340_1_rib | b0340_mRNA_1 + fmet_tRNA_met + H2O + rib_30_ini + rib_50 → IF1_inact + IF2-GDP + IF3_inact + H+ + Phosphate + rib_ini_b0340_1 | several | - | - | -
tl_ini_b0340_4_rib | b0340_mRNA_1 + 4 fmet_tRNA_met + 4 H2O + 4 rib_30_ini + 4 rib_50 → 4 IF1_inact + 4 IF2-GDP + 4 IF3_inact + 4 H+ + 4 Phosphate + rib_ini_b0340_4 | several | - | - | -
tl_ini_b0340_9_rib | b0340_mRNA_1 + 9 fmet_tRNA_met + 9 H2O + 9 rib_30_ini + 9 rib_50 → 9 IF1_inact + 9 IF2-GDP + 9 IF3_inact + 9 H+ + 9 Phosphate + rib_ini_b0340_9 | several | - | - | -
b0341_mRNA_CONV | b0341_mRNA → b0341_mRNA_1 | several | - | - | -
tl_ini_b0341_11_rib | b0341_mRNA_1 + 11 fmet_tRNA_met + 11 H2O + 11 rib_30_ini + 11 rib_50 → 11 IF1_inact + 11 IF2-GDP + 11 IF3_inact + 11 H+ + 11 Phosphate + rib_ini_b0341_11 | several | - | - | -
tl_ini_b0341_1_rib | b0341_mRNA_1 + fmet_tRNA_met + H2O + rib_30_ini + rib_50 → IF1_inact + IF2-GDP + IF3_inact + H+ + Phosphate + rib_ini_b0341_1 | several | - | - | -
tl_ini_b0341_22_rib | b0341_mRNA_1 + 22 fmet_tRNA_met + 22 H2O + 22 rib_30_ini + 22 rib_50 → 22 IF1_inact + 22 IF2-GDP + 22 IF3_inact + 22 H+ + 22 Phosphate + rib_ini_b0341_22 | several | - | - | -
tscr_elo_TU00144_ini_rho_dep | GreA_mono + GreB_mono + Mfd_mono + NusA_mono + NusG_mono + Rho_hexa + RpoZ_mono + transcr_ini_TU00144_cplx ⇌ transcr_elo_TU00144_cplx | several | - | - | -
tscr_elo_term_TU00144_rho_dep | 1024 ATP C10H12N5O13P3 + 1256 CTP C9H12N3O14P3 + 1473 GTP C10H12N5O14P3 + 3 H2O + transcr_elo_TU00144_cplx + 1091 UTP C9H11N2O15P3 → GreA_mono_inact + GreB_mono_inact + Mfd_mono_inact + NusA_mono_inact + NusG_mono_inact + Rho_hexa_inact + RpoZ_mono_inact + TU00144_DNA_neu + TU00144_mRNA + 3 ADP C10H12N5O10P2 + 3 H+ + hRNAP_inact + 3 Phosphate + 4841 Diphosphate | several | - | - | -
TU00144_DNA_act_bind | TU00144_DNA_neu → TU00144_DNA_act | several | - | - | -
tscr_ini_TU00144 | RNAP_70 + TU00144_DNA_act + 4 ATP C10H12N5O13P3 + 4 CTP C9H12N3O14P3 + 3 GTP C10H12N5O14P3 + 5 UTP C9H11N2O15P3 → RpoD_mono_inact + 15 Diphosphate + transcr_ini_TU00144_cplx | several | - | - | -
TU00144_cleavage_cplx | RNase_III_dim + TU00144_mRNA ⇌ TU00144_mRNA_cleav_cplx | several | - | - | -
TU00144_cleavage | TU00144_mRNA_cleav_cplx + 137 H2O → RNase_III_dim_inact + 34 AMP C10H12N5O7P + b2421_mRNA + b2422_mRNA + b2423_mRNA + b2424_mRNA + b2425_mRNA + 31 CMP C9H12N3O8P + 38 GMP C10H12N5O8P + 137 H+ + 30 UMP C9H11N2O9P | several | - | - | -
b2421_mRNA_CONV | b2421_mRNA → b2421_mRNA_1 | several | - | - | -
tl_ini_b2421_17_rib | b2421_mRNA_1 + 17 fmet_tRNA_met + 17 H2O + 17 rib_30_ini + 17 rib_50 → 17 IF1_inact + 17 IF2-GDP + 17 IF3_inact + 17 H+ + 17 Phosphate + rib_ini_b2421_17 | several | - | - | -
tl_ini_b2421_1_rib | b2421_mRNA_1 + fmet_tRNA_met + H2O + rib_30_ini + rib_50 → IF1_inact + IF2-GDP + IF3_inact + H+ + Phosphate + rib_ini_b2421_1 | several | - | - | -
tl_ini_b2421_8_rib | b2421_mRNA_1 + 8 fmet_tRNA_met + 8 H2O + 8 rib_30_ini + 8 rib_50 → 8 IF1_inact + 8 IF2-GDP + 8 IF3_inact + 8 H+ + 8 Phosphate + rib_ini_b2421_8 | several | - | - | -
b2422_mRNA_CONV | b2422_mRNA → b2422_mRNA_1 | several | - | - | -
tl_ini_b2422_10_rib | b2422_mRNA_1 + 10 fmet_tRNA_met + 10 H2O + 10 rib_30_ini + 10 rib_50 → 10 IF1_inact + 10 IF2-GDP + 10 IF3_inact + 10 H+ + 10 Phosphate + rib_ini_b2422_10 | several | - | - | -
tl_ini_b2422_1_rib | b2422_mRNA_1 + fmet_tRNA_met + H2O + rib_30_ini + rib_50 → IF1_inact + IF2-GDP + IF3_inact + H+ + Phosphate + rib_ini_b2422_1 | several | - | - | -
tl_ini_b2422_21_rib | b2422_mRNA_1 + 21 fmet_tRNA_met + 21 H2O + 21 rib_30_ini + 21 rib_50 → 21 IF1_inact + 21 IF2-GDP + 21 IF3_inact + 21 H+ + 21 Phosphate + rib_ini_b2422_21 | several | - | - | -
b2423_mRNA_CONV | b2423_mRNA → b2423_mRNA_1 | several | - | - | -
tl_ini_b2423_17_rib | b2423_mRNA_1 + 17 fmet_tRNA_met + 17 H2O + 17 rib_30_ini + 17 rib_50 → 17 IF1_inact + 17 IF2-GDP + 17 IF3_inact + 17 H+ + 17 Phosphate + rib_ini_b2423_17 | several | - | - | -
tl_ini_b2423_1_rib | b2423_mRNA_1 + fmet_tRNA_met + H2O + rib_30_ini + rib_50 → IF1_inact + IF2-GDP + IF3_inact + H+ + Phosphate + rib_ini_b2423_1 | several | - | - | -
tl_ini_b2423_8_rib | b2423_mRNA_1 + 8 fmet_tRNA_met + 8 H2O + 8 rib_30_ini + 8 rib_50 → 8 IF1_inact + 8 IF2-GDP + 8 IF3_inact + 8 H+ + 8 Phosphate + rib_ini_b2423_8 | several | - | - | -
b2424_mRNA_CONV | b2424_mRNA → b2424_mRNA_1 | several | - | - | -
tl_ini_b2424_16_rib | b2424_mRNA_1 + 16 fmet_tRNA_met + 16 H2O + 16 rib_30_ini + 16 rib_50 → 16 IF1_inact + 16 IF2-GDP + 16 IF3_inact + 16 H+ + 16 Phosphate + rib_ini_b2424_16 | several | - | - | -
tl_ini_b2424_1_rib | b2424_mRNA_1 + fmet_tRNA_met + H2O + rib_30_ini + rib_50 → IF1_inact + IF2-GDP + IF3_inact + H+ + Phosphate + rib_ini_b2424_1 | several | - | - | -
tl_ini_b2424_8_rib | b2424_mRNA_1 + 8 fmet_tRNA_met + 8 H2O + 8 rib_30_ini + 8 rib_50 → 8 IF1_inact + 8 IF2-GDP + 8 IF3_inact + 8 H+ + 8 Phosphate + rib_ini_b2424_8 | several | - | - | -
b2425_mRNA_CONV | b2425_mRNA → b2425_mRNA_1 | several | - | - | -
tl_ini_b2425_19_rib | b2425_mRNA_1 + 19 fmet_tRNA_met + 19 H2O + 19 rib_30_ini + 19 rib_50 → 19 IF1_inact + 19 IF2-GDP + 19 IF3_inact + 19 H+ + 19 Phosphate + rib_ini_b2425_19 | several | - | - | -
tl_ini_b2425_1_rib | b2425_mRNA_1 + fmet_tRNA_met + H2O + rib_30_ini + rib_50 → IF1_inact + IF2-GDP + IF3_inact + H+ + Phosphate + rib_ini_b2425_1 | several | - | - | -
tl_ini_b2425_9_rib | b2425_mRNA_1 + 9 fmet_tRNA_met + 9 H2O + 9 rib_30_ini + 9 rib_50 → 9 IF1_inact + 9 IF2-GDP + 9 IF3_inact + 9 H+ + 9 Phosphate + rib_ini_b2425_9 | several | - | - | -
tscr_elo_TU00159_ini | GreA_mono + GreB_mono + Mfd_mono + NusA_mono + NusG_mono + RpoZ_mono + transcr_ini_TU00159_cplx ⇌ transcr_elo_TU00159_cplx | several | - | - | -
tscr_elo_term_TU00159 | 423 ATP C10H12N5O13P3 + 472 CTP C9H12N3O14P3 + 422 GTP C10H12N5O14P3 + transcr_elo_TU00159_cplx + 314 UTP C9H11N2O15P3 → GreA_mono_inact + GreB_mono_inact + Mfd_mono_inact + NusA_mono_inact + NusG_mono_inact + RpoZ_mono_inact + TU00159_DNA_neu + b4122_v1_mRNA + hRNAP_inact + 1631 Diphosphate | several | - | - | -
TU00159_DNA_act_bind | TU00159_DNA_neu → TU00159_DNA_act | several | - | - | -
tscr_ini_TU00159 | RNAP_70 + TU00159_DNA_act + 7 ATP C10H12N5O13P3 + 5 CTP C9H12N3O14P3 + GTP C10H12N5O14P3 + 3 UTP C9H11N2O15P3 → RpoD_mono_inact + 15 Diphosphate + transcr_ini_TU00159_cplx | several | - | - | -
b4122_v1_mRNA_CONV | b4122_v1_mRNA → b4122_mRNA_1 | several | - | - | -
tscr_elo_TU00162_ini_rho_dep | GreA_mono + GreB_mono + Mfd_mono + NusA_mono + NusG_mono + Rho_hexa + RpoZ_mono + transcr_ini_TU00162_cplx ⇌ transcr_elo_TU00162_cplx | several | - | - | -
tscr_elo_term_TU00162_rho_dep | 540 ATP C10H12N5O13P3 + 603 CTP C9H12N3O14P3 + 690 GTP C10H12N5O14P3 + 3 H2O + transcr_elo_TU00162_cplx + 533 UTP C9H11N2O15P3 → GreA_mono_inact + GreB_mono_inact + Mfd_mono_inact + NusA_mono_inact + NusG_mono_inact + Rho_hexa_inact + RpoZ_mono_inact + TU00162_DNA_neu + 3 ADP C10H12N5O10P2 + b1702_mRNA + 3 H+ + hRNAP_inact + 3 Phosphate + 2363 Diphosphate | several | - | - | -
TU00162_DNA_act_bind | TU00162_DNA_neu → TU00162_DNA_act | several | - | - | -
tscr_ini_TU00162 | RNAP_70 + TU00162_DNA_act + 5 ATP C10H12N5O13P3 + 4 CTP C9H12N3O14P3 + 3 GTP C10H12N5O14P3 + 4 UTP C9H11N2O15P3 → RpoD_mono_inact + 15 Diphosphate + transcr_ini_TU00162_cplx | several | - | - | -
b1702_mRNA_CONV | b1702_mRNA → b1702_mRNA_1 | several | - | - | -
tl_ini_b1702_1_rib | b1702_mRNA_1 + fmet_tRNA_met + H2O + rib_30_ini + rib_50 → IF1_inact + IF2-GDP + IF3_inact + H+ + Phosphate + rib_ini_b1702_1 | several | - | - | -
tl_ini_b1702_23_rib | b1702_mRNA_1 + 23 fmet_tRNA_met + 23 H2O + 23 rib_30_ini + 23 rib_50 → 23 IF1_inact + 23 IF2-GDP + 23 IF3_inact + 23 H+ + 23 Phosphate + rib_ini_b1702_23 | several | - | - | -
tl_ini_b1702_46_rib | b1702_mRNA_1 + 46 fmet_tRNA_met + 46 H2O + 46 rib_30_ini + 46 rib_50 → 46 IF1_inact + 46 IF2-GDP + 46 IF3_inact + 46 H+ + 46 Phosphate + rib_ini_b1702_46 | several | - | - | -
tscr_elo_TU00178_ini_rho_dep | GreA_mono + GreB_mono + Mfd_mono + NusA_mono + NusG_mono + Rho_hexa + RpoZ_mono + transcr_ini_TU00178_cplx ⇌ transcr_elo_TU00178_cplx | several | - | - | -
tscr_elo_term_TU00178_rho_dep | 1097 ATP C10H12N5O13P3 + 1203 CTP C9H12N3O14P3 + 1378 GTP C10H12N5O14P3 + 3 H2O + transcr_elo_TU00178_cplx + 1140 UTP C9H11N2O15P3 → GreA_mono_inact + GreB_mono_inact + Mfd_mono_inact + NusA_mono_inact + NusG_mono_inact + Rho_hexa_inact + RpoZ_mono_inact + TU00178_DNA_neu + TU00178_mRNA + 3 ADP C10H12N5O10P2 + 3 H+ + hRNAP_inact + 3 Phosphate + 4815 Diphosphate | several | - | - | -
TU00178_DNA_act_bind | TU00178_DNA_neu → TU00178_DNA_act | several | - | - | -
tscr_ini_TU00178 | RNAP_70 + TU00178_DNA_act + 7 ATP C10H12N5O13P3 + 3 CTP C9H12N3O14P3 + 3 GTP C10H12N5O14P3 + 3 UTP C9H11N2O15P3 → RpoD_mono_inact + 15 Diphosphate + transcr_ini_TU00178_cplx | several | - | - | -
TU00178_cleavage_cplx | RNase_III_dim + TU00178_mRNA ⇌ TU00178_mRNA_cleav_cplx | several | - | - | -
TU00178_cleavage | TU00178_mRNA_cleav_cplx + 2548 H2O → RNase_III_dim_inact + 580 AMP C10H12N5O7P + b0001_mRNA + b0002_mRNA + b0003_mRNA + b0004_mRNA + 637 CMP C9H12N3O8P + 711 GMP C10H12N5O8P + 2548 H+ + 617 UMP C9H11N2O9P | several | - | - | -
b0001_mRNA_CONV | b0001_mRNA → b0001_mRNA_1 | several | - | - | -
b0002_mRNA_CONV | b0002_mRNA → b0002_mRNA_1 | several | - | - | -
b0003_mRNA_CONV | b0003_mRNA → b0003_mRNA_1 | several | - | - | -
b0004_mRNA_CONV | b0004_mRNA → b0004_mRNA_1 | several | - | - | -
tscr_elo_TU00179_ini_rho_dep | GreA_mono + GreB_mono + Mfd_mono + NusA_mono + NusG_mono + Rho_hexa + RpoZ_mono + transcr_ini_TU00179_cplx ⇌ transcr_elo_TU00179_cplx | several | - | - | -
tscr_elo_term_TU00179_rho_dep | 1211 ATP C10H12N5O13P3 + 1296 CTP C9H12N3O14P3 + 1328 GTP C10H12N5O14P3 + 3 H2O + transcr_elo_TU00179_cplx + 1013 UTP C9H11N2O15P3 → GreA_mono_inact + GreB_mono_inact + Mfd_mono_inact + NusA_mono_inact + NusG_mono_inact + Rho_hexa_inact + RpoZ_mono_inact + TU00179_DNA_neu + TU00179_mRNA + 3 ADP C10H12N5O10P2 + 3 H+ + hRNAP_inact + 3 Phosphate + 4845 Diphosphate | several | - | - | -
TU00179_DNA_act_bind | TU00179_DNA_neu → TU00179_DNA_act | several | - | - | -
tscr_ini_TU00179 | RNAP_70 + TU00179_DNA_act + 4 ATP C10H12N5O13P3 + 5 CTP C9H12N3O14P3 + 2 GTP C10H12N5O14P3 + 5 UTP C9H11N2O15P3 → RpoD_mono_inact + 15 Diphosphate + transcr_ini_TU00179_cplx | several | - | - | -
TU00179_cleavage_cplx | RNase_III_dim + TU00179_mRNA ⇌ TU00179_mRNA_cleav_cplx | several | - | - | -
TU00179_cleavage | TU00179_mRNA_cleav_cplx + 108 H2O → RNase_III_dim_inact + 32 AMP C10H12N5O7P + b0071_mRNA + b0072_mRNA + b0073_mRNA + b0074_mRNA + b0075_mRNA + 33 CMP C9H12N3O8P + 25 GMP C10H12N5O8P + 108 H+ + 14 UMP C9H11N2O9P | several | - | - | -
b0071_mRNA_CONV | b0071_mRNA → b0071_mRNA_1 | several | - | - | -
b0072_mRNA_CONV | b0072_mRNA → b0072_mRNA_1 | several | - | - | -
b0073_mRNA_CONV | b0073_mRNA → b0073_mRNA_1 | several | - | - | -
b0074_mRNA_CONV | b0074_mRNA → b0074_mRNA_1 | several | - | - | -
b0075_mRNA_CONV | b0075_mRNA → b0075_mRNA_1 | several | - | - | -
tscr_elo_TU00182_ini_rho_dep | GreA_mono + GreB_mono + Mfd_mono + NusA_mono + NusG_mono + Rho_hexa + RpoZ_mono + transcr_ini_TU00182_cplx ⇌ transcr_elo_TU00182_cplx | several | - | - | -
tscr_elo_term_TU00182_rho_dep | 1757 ATP C10H12N5O13P3 + 1945 CTP C9H12N3O14P3 + 1974 GTP C10H12N5O14P3 + 3 H2O + transcr_elo_TU00182_cplx + 1620 UTP C9H11N2O15P3 → GreA_mono_inact + GreB_mono_inact + Mfd_mono_inact + NusA_mono_inact + NusG_mono_inact + Rho_hexa_inact + RpoZ_mono_inact + TU00182_DNA_neu + TU00182_mRNA + 3 ADP C10H12N5O10P2 + 3 H+ + hRNAP_inact + 3 Phosphate + 7293 Diphosphate | several | - | - | -
TU00182_DNA_act_bind | TU00182_DNA_neu → TU00182_DNA_act | several | - | - | -
tscr_ini_TU00182 | RNAP_70 + TU00182_DNA_act + 6 ATP C10H12N5O13P3 + 7 CTP C9H12N3O14P3 + 2 GTP C10H12N5O14P3 + UTP C9H11N2O15P3 → RpoD_mono_inact + 15 Diphosphate + transcr_ini_TU00182_cplx | several | - | - | -
TU00182_cleavage_cplx | RNase_III_dim + TU00182_mRNA ⇌ TU00182_mRNA_cleav_cplx | several | - | - | -
TU00182_cleavage | TU00182_mRNA_cleav_cplx + 573 H2O → RNase_III_dim_inact + 190 AMP C10H12N5O7P + b3212_mRNA + b3213_mRNA + b3214_mRNA + 108 CMP C9H12N3O8P + 78 GMP C10H12N5O8P + 573 H+ + 195 UMP C9H11N2O9P | several | - | - | -
b3212_mRNA_CONV | b3212_mRNA → b3212_mRNA_1 | several | - | - | -
tl_ini_b3212_1_rib | b3212_mRNA_1 + fmet_tRNA_met + H2O + rib_30_ini + rib_50 → IF1_inact + IF2-GDP + IF3_inact + H+ + Phosphate + rib_ini_b3212_1 | several | - | - | -
tl_ini_b3212_44_rib | b3212_mRNA_1 + 44 fmet_tRNA_met + 44 H2O + 44 rib_30_ini + 44 rib_50 → 44 IF1_inact + 44 IF2-GDP + 44 IF3_inact + 44 H+ + 44 Phosphate + rib_ini_b3212_44 | several | - | - | -
tl_ini_b3212_89_rib | b3212_mRNA_1 + 89 fmet_tRNA_met + 89 H2O + 89 rib_30_ini + 89 rib_50 → 89 IF1_inact + 89 IF2-GDP + 89 IF3_inact + 89 H+ + 89 Phosphate + rib_ini_b3212_89 | several | - | - | -
b3213_mRNA_CONV | b3213_mRNA → b3213_mRNA_1 | several | - | - | -
tl_ini_b3213_13_rib | b3213_mRNA_1 + 13 fmet_tRNA_met + 13 H2O + 13 rib_30_ini + 13 rib_50 → 13 IF1_inact + 13 IF2-GDP + 13 IF3_inact + 13 H+ + 13 Phosphate + rib_ini_b3213_13 | several | - | - | -
tl_ini_b3213_1_rib | b3213_mRNA_1 + fmet_tRNA_met + H2O + rib_30_ini + rib_50 → IF1_inact + IF2-GDP + IF3_inact + H+ + Phosphate + rib_ini_b3213_1 | several | - | - | -
tl_ini_b3213_27_rib | b3213_mRNA_1 + 27 fmet_tRNA_met + 27 H2O + 27 rib_30_ini + 27 rib_50 → 27 IF1_inact + 27 IF2-GDP + 27 IF3_inact + 27 H+ + 27 Phosphate + rib_ini_b3213_27 | several | - | - | -
b3214_mRNA_CONV | b3214_mRNA → b3214_mRNA_1 | several | - | - | -
tl_ini_b3214_14_rib | b3214_mRNA_1 + 14 fmet_tRNA_met + 14 H2O + 14 rib_30_ini + 14 rib_50 → 14 IF1_inact + 14 IF2-GDP + 14 IF3_inact + 14 H+ + 14 Phosphate + rib_ini_b3214_14 | several | - | - | -
tl_ini_b3214_1_rib | b3214_mRNA_1 + fmet_tRNA_met + H2O + rib_30_ini + rib_50 → IF1_inact + IF2-GDP + IF3_inact + H+ + Phosphate + rib_ini_b3214_1 | several | - | - | -
tl_ini_b3214_7_rib | b3214_mRNA_1 + 7 fmet_tRNA_met + 7 H2O + 7 rib_30_ini + 7 rib_50 → 7 IF1_inact + 7 IF2-GDP + 7 IF3_inact + 7 H+ + 7 Phosphate + rib_ini_b3214_7 | several | - | - | -
tscr_elo_TU00185_ini_rho_dep | GreA_mono + GreB_mono + Mfd_mono + NusA_mono + NusG_mono + Rho_hexa + RpoZ_mono + transcr_ini_TU00185_cplx ⇌ transcr_elo_TU00185_cplx | several | - | - | -
tscr_elo_term_TU00185_rho_dep | 277 ATP C10H12N5O13P3 + 299 CTP C9H12N3O14P3 + 364 GTP C10H12N5O14P3 + 3 H2O + transcr_elo_TU00185_cplx + 310 UTP C9H11N2O15P3 → GreA_mono_inact + GreB_mono_inact + Mfd_mono_inact + NusA_mono_inact + NusG_mono_inact + Rho_hexa_inact + RpoZ_mono_inact + TU00185_DNA_neu + 3 ADP C10H12N5O10P2 + b2838_mRNA + 3 H+ + hRNAP_inact + 3 Phosphate + 1247 Diphosphate | several | - | - | -
TU00185_DNA_act_bind | TU00185_DNA_neu → TU00185_DNA_act | several | - | - | -
tscr_ini_TU00185 | RNAP_70 + TU00185_DNA_act + 4 ATP C10H12N5O13P3 + 5 CTP C9H12N3O14P3 + 2 GTP C10H12N5O14P3 + 5 UTP C9H11N2O15P3 → RpoD_mono_inact + 15 Diphosphate + transcr_ini_TU00185_cplx | several | - | - | -
b2838_mRNA_CONV | b2838_mRNA → b2838_mRNA_1 | several | - | - | -
tl_ini_b2838_12_rib | b2838_mRNA_1 + 12 fmet_tRNA_met + 12 H2O + 12 rib_30_ini + 12 rib_50 → 12 IF1_inact + 12 IF2-GDP + 12 IF3_inact + 12 H+ + 12 Phosphate + rib_ini_b2838_12 | several | - | - | -
tl_ini_b2838_1_rib | b2838_mRNA_1 + fmet_tRNA_met + H2O + rib_30_ini + rib_50 → IF1_inact + IF2-GDP + IF3_inact + H+ + Phosphate + rib_ini_b2838_1 | several | - | - | -
tl_ini_b2838_24_rib | b2838_mRNA_1 + 24 fmet_tRNA_met + 24 H2O + 24 rib_30_ini + 24 rib_50 → 24 IF1_inact + 24 IF2-GDP + 24 IF3_inact + 24 H+ + 24 Phosphate + rib_ini_b2838_24 | several | - | - | -
tscr_elo_TU00191_ini_rho_dep | GreA_mono + GreB_mono + Mfd_mono + NusA_mono + NusG_mono + Rho_hexa + RpoZ_mono + transcr_ini_TU00191_cplx ⇌ transcr_elo_TU00191_cplx | several | - | - | -
tscr_elo_term_TU00191_rho_dep | 287 ATP C10H12N5O13P3 + 284 CTP C9H12N3O14P3 + 314 GTP C10H12N5O14P3 + 3 H2O + transcr_elo_TU00191_cplx + 290 UTP C9H11N2O15P3 → GreA_mono_inact + GreB_mono_inact + Mfd_mono_inact + NusA_mono_inact + NusG_mono_inact + Rho_hexa_inact + RpoZ_mono_inact + TU00191_DNA_neu + 3 ADP C10H12N5O10P2 + b3008_mRNA + 3 H+ + hRNAP_inact + 3 Phosphate + 1172 Diphosphate | several | - | - | -
TU00191_DNA_act_bind | TU00191_DNA_neu → TU00191_DNA_act | several | - | - | -
tscr_ini_TU00191 | RNAP_70 + TU00191_DNA_act + 7 ATP C10H12N5O13P3 + 3 CTP C9H12N3O14P3 + 5 GTP C10H12N5O14P3 + UTP C9H11N2O15P3 → RpoD_mono_inact + 15 Diphosphate + transcr_ini_TU00191_cplx | several | - | - | -
b3008_mRNA_CONV | b3008_mRNA → b3008_mRNA_1 | several | - | - | -
tl_ini_b3008_11_rib | b3008_mRNA_1 + 11 fmet_tRNA_met + 11 H2O + 11 rib_30_ini + 11 rib_50 → 11 IF1_inact + 11 IF2-GDP + 11 IF3_inact + 11 H+ + 11 Phosphate + rib_ini_b3008_11 | several | - | - | -
tl_ini_b3008_1_rib | b3008_mRNA_1 + fmet_tRNA_met + H2O + rib_30_ini + rib_50 → IF1_inact + IF2-GDP + IF3_inact + H+ + Phosphate + rib_ini_b3008_1 | several | - | - | -
tl_ini_b3008_23_rib | b3008_mRNA_1 + 23 fmet_tRNA_met + 23 H2O + 23 rib_30_ini + 23 rib_50 → 23 IF1_inact + 23 IF2-GDP + 23 IF3_inact + 23 H+ + 23 Phosphate + rib_ini_b3008_23 | several | - | - | -
b3650_fold_GroEL/ES_2 | b3650_m_GroEL.(7)ATP.transGroES + 7 H2O → SpoT_GroEL.(7)ADP.transGroES + 7 H+ + 7 Phosphate | several | - | - | -
b3650_fold_GroEL/ES_3 | SpoT_GroEL.(7)ADP.transGroES → GroEL.(7)ADP.transGroES + SpoT_mono | several | - | - | -
b3651_fold_GroEL/ES_2 | b3651_m_GroEL.(7)ATP.transGroES + 7 H2O → TrmH_GroEL.(7)ADP.transGroES + 7 H+ + 7 Phosphate | several | - | - | -
b3651_fold_GroEL/ES_3 | TrmH_GroEL.(7)ADP.transGroES → GroEL.(7)ADP.transGroES + TrmH_mono | several | - | - | -
b3741_fold_GroEL/ES_2 | b3741_m_GroEL.(7)ATP.transGroES + 7 H2O → GidA_GroEL.(7)ADP.transGroES + 7 H+ + 7 Phosphate | several | - | - | -
b3741_fold_GroEL/ES_3 | GidA_GroEL.(7)ADP.transGroES → GidA_mono + GroEL.(7)ADP.transGroES | several | - | - | -
b3780_fold_GroEL/ES_2 | b3780_m_GroEL.(7)ATP.transGroES + 7 H2O → RhlB_GroEL.(7)ADP.transGroES + 7 H+ + 7 Phosphate | several | - | - | -
b3780_fold_GroEL/ES_3 | RhlB_GroEL.(7)ADP.transGroES → GroEL.(7)ADP.transGroES + RhlB_mono | several | - | - | -
RhlB_DIM | 2 RhlB_mono ⇌ RhlB_dim | several | - | - | -
b3783_fold_GroEL/ES_2 | b3783_m_GroEL.(7)ATP.transGroES + 7 H2O → Rho_GroEL.(7)ADP.transGroES + 7 H+ + 7 Phosphate | several | - | - | -
b3783_fold_GroEL/ES_3 | Rho_GroEL.(7)ADP.transGroES → GroEL.(7)ADP.transGroES + Rho_mono | several | - | - | -
b3887_fold_spon | b3887_m_Zn → Dtd_mono | several | - | - | -
Dtd_FORM | 2 Dtd_mono → Dtd_dim | several | - | - | -
b3941_fold_GroEL/ES_2 | b3941_m_GroEL.(7)ATP.transGroES + 7 H2O → MetF_GroEL.(7)ADP.transGroES + 7 H+ + 7 Phosphate | several | - | - | -
b3941_fold_GroEL/ES_3 | MetF_GroEL.(7)ADP.transGroES → GroEL.(7)ADP.transGroES + MetF_mono | several | - | - | -
b3957_fold_GroEL/ES_2 | b3957_m_GroEL.(7)ATP.transGroES + 7 H2O → ArgE_GroEL.(7)ADP.transGroES + 7 H+ + 7 Phosphate | several | - | - | -
b3957_fold_GroEL/ES_3 | ArgE_GroEL.(7)ADP.transGroES → ArgE_mono + GroEL.(7)ADP.transGroES | several | - | - | -
b3965_fold_GroEL/ES_2 | b3965_m_GroEL.(7)ATP.transGroES + 7 H2O → TrmA_GroEL.(7)ADP.transGroES + 7 H+ + 7 Phosphate | several | - | - | -
b3965_fold_GroEL/ES_3 | TrmA_GroEL.(7)ADP.transGroES → GroEL.(7)ADP.transGroES + TrmA_mono | several | - | - | -
b3982_fold_GroEL/ES_2 | b3982_m_GroEL.(7)ATP.transGroES + 7 H2O → NusG_GroEL.(7)ADP.transGroES + 7 H+ + 7 Phosphate | several | - | - | -
b3982_fold_GroEL/ES_3 | NusG_GroEL.(7)ADP.transGroES → GroEL.(7)ADP.transGroES + NusG_mono | several | - | - | -
tscr_elo_TU00192_ini | GreA_mono + GreB_mono + Mfd_mono + NusA_mono + NusG_mono + RpoZ_mono + transcr_ini_TU00192_cplx ⇌ transcr_elo_TU00192_cplx | several | - | - | -
tscr_elo_term_TU00192 | 304 ATP C10H12N5O13P3 + 325 CTP C9H12N3O14P3 + 339 GTP C10H12N5O14P3 + transcr_elo_TU00192_cplx + 270 UTP C9H11N2O15P3 → GreA_mono_inact + GreB_mono_inact + Mfd_mono_inact + NusA_mono_inact + NusG_mono_inact + RpoZ_mono_inact + TU00192_DNA_neu + b2551_mRNA + hRNAP_inact + 1238 Diphosphate | several | - | - | -
TU00192_DNA_act_bind | TU00192_DNA_neu → TU00192_DNA_act | several | - | - | -
tscr_ini_TU00192 | RNAP_70 + TU00192_DNA_act + 7 ATP C10H12N5O13P3 + CTP C9H12N3O14P3 + 4 GTP C10H12N5O14P3 + 4 UTP C9H11N2O15P3 → RpoD_mono_inact + 15 Diphosphate + transcr_ini_TU00192_cplx | several | - | - | -
b2551_mRNA_CONV | b2551_mRNA → b2551_mRNA_1 | several | - | - | -
tl_ini_b2551_12_rib | b2551_mRNA_1 + 12 fmet_tRNA_met + 12 H2O + 12 rib_30_ini + 12 rib_50 → 12 IF1_inact + 12 IF2-GDP + 12 IF3_inact + 12 H+ + 12 Phosphate + rib_ini_b2551_12 | several | - | - | -
tl_ini_b2551_1_rib | b2551_mRNA_1 + fmet_tRNA_met + H2O + rib_30_ini + rib_50 → IF1_inact + IF2-GDP + IF3_inact + H+ + Phosphate + rib_ini_b2551_1 | several | - | - | -
tl_ini_b2551_24_rib | b2551_mRNA_1 + 24 fmet_tRNA_met + 24 H2O + 24 rib_30_ini + 24 rib_50 → 24 IF1_inact + 24 IF2-GDP + 24 IF3_inact + 24 H+ + 24 Phosphate + rib_ini_b2551_24 | several | - | - | -
tscr_elo_TU00203_ini | GreA_mono + GreB_mono + Mfd_mono + NusA_mono + NusG_mono + RpoZ_mono + transcr_ini_TU00203_cplx ⇌ transcr_elo_TU00203_cplx | several | - | - | -
tscr_elo_term_TU00203 | 202 ATP C10H12N5O13P3 + 248 CTP C9H12N3O14P3 + 242 GTP C10H12N5O14P3 + transcr_elo_TU00203_cplx + 240 UTP C9H11N2O15P3 → GreA_mono_inact + GreB_mono_inact + Mfd_mono_inact + NusA_mono_inact + NusG_mono_inact + RpoZ_mono_inact + TU00203_DNA_neu + b1207_mRNA + hRNAP_inact + 932 Diphosphate | several | - | - | -
TU00203_DNA_act_bind | TU00203_DNA_neu → TU00203_DNA_act | several | - | - | -
tscr_ini_TU00203 | RNAP_70 + TU00203_DNA_act + 4 ATP C10H12N5O13P3 + 3 CTP C9H12N3O14P3 + 5 GTP C10H12N5O14P3 + 4 UTP C9H11N2O15P3 → RpoD_mono_inact + 15 Diphosphate + transcr_ini_TU00203_cplx | several | - | - | -
b1207_mRNA_CONV | b1207_mRNA → b1207_mRNA_1 | several | - | - | -
tscr_elo_TU00205_ini_rho_dep | GreA_mono + GreB_mono + Mfd_mono + NusA_mono + NusG_mono + Rho_hexa + RpoZ_mono + transcr_ini_TU00205_cplx ⇌ transcr_elo_TU00205_cplx | several | - | - | -
tscr_elo_term_TU00205_rho_dep | 708 ATP C10H12N5O13P3 + 800 CTP C9H12N3O14P3 + 880 GTP C10H12N5O14P3 + 3 H2O + transcr_elo_TU00205_cplx + 712 UTP C9H11N2O15P3 → GreA_mono_inact + GreB_mono_inact + Mfd_mono_inact + NusA_mono_inact + NusG_mono_inact + Rho_hexa_inact + RpoZ_mono_inact + TU00205_DNA_neu + TU00205_mRNA + 3 ADP C10H12N5O10P2 + 3 H+ + hRNAP_inact + 3 Phosphate + 3097 Diphosphate | several | - | - | -
TU00205_DNA_act_bind | TU00205_DNA_neu → TU00205_DNA_act | several | - | - | -
tscr_ini_TU00205 | RNAP_70 + TU00205_DNA_act + 4 ATP C10H12N5O13P3 + 4 CTP C9H12N3O14P3 + 3 GTP C10H12N5O14P3 + 5 UTP C9H11N2O15P3 → RpoD_mono_inact + 15 Diphosphate + transcr_ini_TU00205_cplx | several | - | - | -
TU00205_cleavage_cplx | RNase_III_dim + TU00205_mRNA ⇌ TU00205_mRNA_cleav_cplx | several | - | - | -
TU00205_cleavage | TU00205_mRNA_cleav_cplx + 69 H2O → RNase_III_dim_inact + 12 AMP C10H12N5O7P + b2507_mRNA + b2508_mRNA + 18 CMP C9H12N3O8P + 13 GMP C10H12N5O8P + 69 H+ + 25 UMP C9H11N2O9P | several | - | - | -
b2507_mRNA_CONV | b2507_mRNA → b2507_mRNA_1 | several | - | - | -
tl_ini_b2507_15_rib | b2507_mRNA_1 + 15 fmet_tRNA_met + 15 H2O + 15 rib_30_ini + 15 rib_50 → 15 IF1_inact + 15 IF2-GDP + 15 IF3_inact + 15 H+ + 15 Phosphate + rib_ini_b2507_15 | several | - | - | -
tl_ini_b2507_1_rib | b2507_mRNA_1 + fmet_tRNA_met + H2O + rib_30_ini + rib_50 → IF1_inact + IF2-GDP + IF3_inact + H+ + Phosphate + rib_ini_b2507_1 | several | - | - | -
tl_ini_b2507_30_rib | b2507_mRNA_1 + 30 fmet_tRNA_met + 30 H2O + 30 rib_30_ini + 30 rib_50 → 30 IF1_inact + 30 IF2-GDP + 30 IF3_inact + 30 H+ + 30 Phosphate + rib_ini_b2507_30 | several | - | - | -
b2508_mRNA_CONV | b2508_mRNA → b2508_mRNA_1 | several | - | - | -
tl_ini_b2508_14_rib | b2508_mRNA_1 + 14 fmet_tRNA_met + 14 H2O + 14 rib_30_ini + 14 rib_50 → 14 IF1_inact + 14 IF2-GDP + 14 IF3_inact + 14 H+ + 14 Phosphate + rib_ini_b2508_14 | several | - | - | -
tl_ini_b2508_1_rib | b2508_mRNA_1 + fmet_tRNA_met + H2O + rib_30_ini + rib_50 → IF1_inact + IF2-GDP + IF3_inact + H+ + Phosphate + rib_ini_b2508_1 | several | - | - | -
tl_ini_b2508_28_rib | b2508_mRNA_1 + 28 fmet_tRNA_met + 28 H2O + 28 rib_30_ini + 28 rib_50 → 28 IF1_inact + 28 IF2-GDP + 28 IF3_inact + 28 H+ + 28 Phosphate + rib_ini_b2508_28 | several | - | - | -
tscr_elo_TU00209_ini_rho_dep | GreA_mono + GreB_mono + Mfd_mono + NusA_mono + NusG_mono + Rho_hexa + RpoZ_mono + transcr_ini_TU00209_cplx ⇌ transcr_elo_TU00209_cplx | several | - | - | -
tscr_elo_term_TU00209_rho_dep | 378 ATP C10H12N5O13P3 + 355 CTP C9H12N3O14P3 + 400 GTP C10H12N5O14P3 + 3 H2O + transcr_elo_TU00209_cplx + 330 UTP C9H11N2O15P3 → GreA_mono_inact + GreB_mono_inact + Mfd_mono_inact + NusA_mono_inact + NusG_mono_inact + Rho_hexa_inact + RpoZ_mono_inact + TU00209_DNA_neu + 3 ADP C10H12N5O10P2 + b1852_mRNA + 3 H+ + hRNAP_inact + 3 Phosphate + 1460 Diphosphate | several | - | - | -
TU00209_DNA_act_bind | TU00209_DNA_neu → TU00209_DNA_act | several | - | - | -
tscr_ini_TU00209 | RNAP_70 + TU00209_DNA_act + 6 ATP C10H12N5O13P3 + 3 CTP C9H12N3O14P3 + 5 GTP C10H12N5O14P3 + 2 UTP C9H11N2O15P3 → RpoD_mono_inact + 15 Diphosphate + transcr_ini_TU00209_cplx | several | - | - | -
b1852_mRNA_CONV | b1852_mRNA → b1852_mRNA_1 | several | - | - | -
tl_ini_b1852_14_rib | b1852_mRNA_1 + 14 fmet_tRNA_met + 14 H2O + 14 rib_30_ini + 14 rib_50 → 14 IF1_inact + 14 IF2-GDP + 14 IF3_inact + 14 H+ + 14 Phosphate + rib_ini_b1852_14 | several | - | - | -
tl_ini_b1852_1_rib | b1852_mRNA_1 + fmet_tRNA_met + H2O + rib_30_ini + rib_50 → IF1_inact + IF2-GDP + IF3_inact + H+ + Phosphate + rib_ini_b1852_1 | several | - | - | -
tl_ini_b1852_28_rib | b1852_mRNA_1 + 28 fmet_tRNA_met + 28 H2O + 28 rib_30_ini + 28 rib_50 → 28 IF1_inact + 28 IF2-GDP + 28 IF3_inact + 28 H+ + 28 Phosphate + rib_ini_b1852_28 | several | - | - | -
tscr_elo_TU00221_ini_rho_dep | GreA_mono + GreB_mono + Mfd_mono + NusA_mono + NusG_mono + Rho_hexa + RpoZ_mono + transcr_ini_TU00221_cplx ⇌ transcr_elo_TU00221_cplx | several | - | - | -
tscr_elo_term_TU00221_rho_dep | 396 ATP C10H12N5O13P3 + 338 CTP C9H12N3O14P3 + 377 GTP C10H12N5O14P3 + 3 H2O + transcr_elo_TU00221_cplx + 394 UTP C9H11N2O15P3 → GreA_mono_inact + GreB_mono_inact + Mfd_mono_inact + NusA_mono_inact + NusG_mono_inact + Rho_hexa_inact + RpoZ_mono_inact + TU00221_DNA_neu + 3 ADP C10H12N5O10P2 + b4129_v1_mRNA + 3 H+ + hRNAP_inact + 3 Phosphate + 1502 Diphosphate | several | - | - | -
TU00221_DNA_act_bind | TU00221_DNA_neu → TU00221_DNA_act | several | - | - | -
tscr_ini_TU00221 | RNAP_70 + TU00221_DNA_act + 8 ATP C10H12N5O13P3 + 2 CTP C9H12N3O14P3 + 3 GTP C10H12N5O14P3 + 3 UTP C9H11N2O15P3 → RpoD_mono_inact + 15 Diphosphate + transcr_ini_TU00221_cplx | several | - | - | -
b4129_v1_mRNA_CONV | b4129_v1_mRNA → b4129_mRNA_1 | several | - | - | -
tl_ini_b4129_14_rib | b4129_mRNA_1 + 14 fmet_tRNA_met + 14 H2O + 14 rib_30_ini + 14 rib_50 → 14 IF1_inact + 14 IF2-GDP + 14 IF3_inact + 14 H+ + 14 Phosphate + rib_ini_b4129_14 | several | - | - | -
tl_ini_b4129_1_rib | b4129_mRNA_1 + fmet_tRNA_met + H2O + rib_30_ini + rib_50 → IF1_inact + IF2-GDP + IF3_inact + H+ + Phosphate + rib_ini_b4129_1 | several | - | - | -
tl_ini_b4129_29_rib | b4129_mRNA_1 + 29 fmet_tRNA_met + 29 H2O + 29 rib_30_ini + 29 rib_50 → 29 IF1_inact + 29 IF2-GDP + 29 IF3_inact + 29 H+ + 29 Phosphate + rib_ini_b4129_29 | several | - | - | -
tscr_elo_TU00223_ini_rho_dep | GreA_mono + GreB_mono + Mfd_mono + NusA_mono + NusG_mono + Rho_hexa + RpoZ_mono + transcr_ini_TU00223_cplx ⇌ transcr_elo_TU00223_cplx | several | - | - | -
tscr_elo_term_TU00223_rho_dep | 309 ATP C10H12N5O13P3 + 341 CTP C9H12N3O14P3 + 390 GTP C10H12N5O14P3 + 3 H2O + transcr_elo_TU00223_cplx + 312 UTP C9H11N2O15P3 → GreA_mono_inact + GreB_mono_inact + Mfd_mono_inact + NusA_mono_inact + NusG_mono_inact + Rho_hexa_inact + RpoZ_mono_inact + TU00223_DNA_neu + 3 ADP C10H12N5O10P2 + b1814_mRNA + 3 H+ + hRNAP_inact + 3 Phosphate + 1349 Diphosphate | several | - | - | -
TU00223_DNA_act_bind | TU00223_DNA_neu → TU00223_DNA_act | several | - | - | -
tscr_ini_TU00223 | RNAP_70 + TU00223_DNA_act + 3 ATP C10H12N5O13P3 + 2 CTP C9H12N3O14P3 + 4 GTP C10H12N5O14P3 + 7 UTP C9H11N2O15P3 → RpoD_mono_inact + 15 Diphosphate + transcr_ini_TU00223_cplx | several | - | - | -
b1814_mRNA_CONV | b1814_mRNA → b1814_mRNA_1 | several | - | - | -
tl_ini_b1814_13_rib | b1814_mRNA_1 + 13 fmet_tRNA_met + 13 H2O + 13 rib_30_ini + 13 rib_50 → 13 IF1_inact + 13 IF2-GDP + 13 IF3_inact + 13 H+ + 13 Phosphate + rib_ini_b1814_13 | several | - | - | -
tl_ini_b1814_1_rib | b1814_mRNA_1 + fmet_tRNA_met + H2O + rib_30_ini + rib_50 → IF1_inact + IF2-GDP + IF3_inact + H+ + Phosphate + rib_ini_b1814_1 | several | - | - | -
tl_ini_b1814_26_rib | b1814_mRNA_1 + 26 fmet_tRNA_met + 26 H2O + 26 rib_30_ini + 26 rib_50 → 26 IF1_inact + 26 IF2-GDP + 26 IF3_inact + 26 H+ + 26 Phosphate + rib_ini_b1814_26 | several | - | - | -
tscr_elo_TU00224_ini_rho_dep | GreA_mono + GreB_mono + Mfd_mono + NusA_mono + NusG_mono + Rho_hexa + RpoZ_mono + transcr_ini_TU00224_cplx ⇌ transcr_elo_TU00224_cplx | several | - | - | -
tscr_elo_term_TU00224_rho_dep | 299 ATP C10H12N5O13P3 + 306 CTP C9H12N3O14P3 + 339 GTP C10H12N5O14P3 + 3 H2O + transcr_elo_TU00224_cplx + 276 UTP C9H11N2O15P3 → GreA_mono_inact + GreB_mono_inact + Mfd_mono_inact + NusA_mono_inact + NusG_mono_inact + Rho_hexa_inact + RpoZ_mono_inact + TU00224_DNA_neu + 3 ADP C10H12N5O10P2 + b2913_mRNA + 3 H+ + hRNAP_inact + 3 Phosphate + 1217 Diphosphate | several | - | - | -
TU00224_DNA_act_bind | TU00224_DNA_neu → TU00224_DNA_act | several | - | - | -
tscr_ini_TU00224 | RNAP_70 + TU00224_DNA_act + 5 ATP C10H12N5O13P3 + 3 CTP C9H12N3O14P3 + 5 GTP C10H12N5O14P3 + 3 UTP C9H11N2O15P3 → RpoD_mono_inact + 15 Diphosphate + transcr_ini_TU00224_cplx | several | - | - | -
b2913_mRNA_CONV | b2913_mRNA → b2913_mRNA_1 | several | - | - | -
tscr_elo_TU00226_ini_rho_dep | GreA_mono + GreB_mono + Mfd_mono + NusA_mono + NusG_mono + Rho_hexa + RpoZ_mono + transcr_ini_TU00226_cplx ⇌ transcr_elo_TU00226_cplx | several | - | - | -
tscr_elo_term_TU00226_rho_dep | 278 ATP C10H12N5O13P3 + 302 CTP C9H12N3O14P3 + 291 GTP C10H12N5O14P3 + 3 H2O + transcr_elo_TU00226_cplx + 268 UTP C9H11N2O15P3 → GreA_mono_inact + GreB_mono_inact + Mfd_mono_inact + NusA_mono_inact + NusG_mono_inact + Rho_hexa_inact + RpoZ_mono_inact + TU00226_DNA_neu + 3 ADP C10H12N5O10P2 + b3957_mRNA + 3 H+ + hRNAP_inact + 3 Phosphate + 1136 Diphosphate | several | - | - | -
TU00226_DNA_act_bind | TU00226_DNA_neu → TU00226_DNA_act | several | - | - | -
tscr_ini_TU00226 | RNAP_70 + TU00226_DNA_act + 10 ATP C10H12N5O13P3 + 2 CTP C9H12N3O14P3 + GTP C10H12N5O14P3 + 3 UTP C9H11N2O15P3 → RpoD_mono_inact + 15 Diphosphate + transcr_ini_TU00226_cplx | several | - | - | -
b3957_mRNA_CONV | b3957_mRNA → b3957_mRNA_1 | several | - | - | -
tscr_elo_TU00236_ini_rho_dep | GreA_mono + GreB_mono + Mfd_mono + NusA_mono + NusG_mono + Rho_hexa + RpoZ_mono + transcr_ini_TU00236_cplx ⇌ transcr_elo_TU00236_cplx | several | - | - | -
tscr_elo_term_TU00236_rho_dep | 2407 ATP C10H12N5O13P3 + 2611 CTP C9H12N3O14P3 + 2990 GTP C10H12N5O14P3 + 3 H2O + transcr_elo_TU00236_cplx + 2218 UTP C9H11N2O15P3 → GreA_mono_inact + GreB_mono_inact + Mfd_mono_inact + NusA_mono_inact + NusG_mono_inact + Rho_hexa_inact + RpoZ_mono_inact + TU00236_DNA_neu + TU00236_mRNA + 3 ADP C10H12N5O10P2 + 3 H+ + hRNAP_inact + 3 Phosphate + 10223 Diphosphate | several | - | - | -
TU00236_DNA_act_bind | TU00236_DNA_neu → TU00236_DNA_act | several | - | - | -
tscr_ini_TU00236 | RNAP_70 + TU00236_DNA_act + 7 ATP C10H12N5O13P3 + 4 CTP C9H12N3O14P3 + 3 GTP C10H12N5O14P3 + 2 UTP C9H11N2O15P3 → RpoD_mono_inact + 15 Diphosphate + transcr_ini_TU00236_cplx | several | - | - | -
TU00236_cleavage_cplx | RNase_III_dim + TU00236_mRNA ⇌ TU00236_mRNA_cleav_cplx | several | - | - | -